TBhypometabat3815Balanced (celawson87/reverseEcology), a genome-scale metabolic model of an organism or community that the file does not name: subsystems with one or two reactions (part 1 of 2)

Xylose utilization|Ribitol, Xylitol, Arabitol, Mannitol and Sorbitol utilization|Sugar utilization in Thermotogales
1. ATP:D-xylulose 5-phosphotransferase (rxn01199), EC 2.7.1.17
   ATP + D-Lyxulose <-> D-Xylulose5-phosphate + ADP  (cytoplasm)
   Genes: kb|g.234910.CDS.1936

Peptidoglycan Biosynthesis|UDP-N-acetylmuramate from Fructose-6-phosphate Biosynthesis|Sialic Acid Metabolism
1. Acetyl-CoA:D-glucosamine-1-phosphate N-acetyltransferase (rxn03638), EC 2.3.1.157, 2.3.1.4
   D-Glucosamine1-phosphate + Acetyl-CoA -> CoA + H+ + N-Acetyl-D-glucosamine1-phosphate  (cytoplasm)
   Genes: kb|g.234910.CDS.761 and kb|g.234910.CDS.761

Sulfate assimilation|Methionine Biosynthesis
1. O-Acetyl-L-homoserine acetate-lyase (adding methanethiol) (rxn06078), EC 2.5.1.49
   O-Acetyl-L-homoserine + H2S2O3 + trdrd -> trdox + Homocysteine + Sulfite + Acetate  (cytoplasm)
   Genes: kb|g.234910.CDS.2042 or kb|g.234910.CDS.1105 or kb|g.234910.CDS.1170
2. O-Acetyl-L-homoserine acetate-lyase (adding methanethiol) (rxn00952), EC 2.5.1.49, 4.2.99.8, 4.2.99.10
   O-Acetyl-L-homoserine + H2S -> H+ + Homocysteine + Acetate  (cytoplasm)
   Genes: kb|g.234910.CDS.2042 or kb|g.234910.CDS.1105 or kb|g.234910.CDS.1170

Dehydrogenase complexes|Protein degradation
1. aminopeptidase (rxn12636)
   H+ + H2O + met-L-ala-L <-> L-Methionine + L-Alanine  (cytoplasm)
   Genes: kb|g.234910.CDS.773

Campylobacter Iron Metabolism
1. magnesium transport in/out via permease (no H+) (rxn05616), EC 1.A.35.-.-
   Mg [cytoplasm] <-> Mg [extracellular]
   Genes: kb|g.234910.CDS.139
2. cobalt transport in/out via permease (no H+) (rxn10474)
   Co2+ [cytoplasm] <-> Co2+ [extracellular]
   Genes: kb|g.234910.CDS.139

Phosphate metabolism|NAD and NADP cofactor biosynthesis global
1. NAD(P) transhydrogenase (rxn10125), EC 1.6.1.1
   2 H+ [extracellular] + NADP [cytoplasm] + NADH [cytoplasm] <-> 2 H+ [cytoplasm] + NAD [cytoplasm] + NADPH [cytoplasm]
   Genes: kb|g.234910.CDS.1807 and (kb|g.234910.CDS.1805 or kb|g.234910.CDS.1806)
2. NADPH:NAD+ oxidoreductase (B-specific) (rxn00083), EC 1.6.1.1, 1.6.1.2
   NAD + NADPH <-> NADP + NADH  (cytoplasm)
   Genes: (kb|g.234910.CDS.1805 or kb|g.234910.CDS.1806) or kb|g.234910.CDS.1807

Lysine degradation
1. L-Lysine 2,3-aminomutase (rxn00321), EC 5.4.3.2
   L-Lysine <-> L-beta-Lysine  (cytoplasm)
   Genes: kb|g.234910.CDS.461
2. (3S)-3,6-Diaminohexanoate 5,6-aminomutase (rxn02344), EC 5.4.3.3
   L-beta-Lysine <-> (3S,5S)-3,5-Diaminocaproate  (cytoplasm)
   Genes: kb|g.234910.CDS.122 or kb|g.234910.CDS.123

Vibrio Polysaccharide (VPS) Biosynthesis|Teichoic and lipoteichoic acids biosynthesis
1. UDP-N-acetyl-D-mannosamine:N-acetyl-beta-D- (rxn03852), EC 2.4.1.187
   Undecaprenyl diphospho N-acetyl-glucosamine + UDP-N-acetyl-D-mannosamine <-> UDP + N-Acetyl-beta-D-mannosaminyl-1,4-N-acetyl-D- glucosaminyldiphosphoundecaprenol  (cytoplasm)
   Genes: kb|g.234910.CDS.1470

Nonmevalonate Branch of Isoprenoid Biosynthesis|Pyridoxin (Vitamin B6) Biosynthesis|Isoprenoid Biosynthesis
1. 1-Deoxy-D-xylulose-5-phosphate pyruvate-lyase (carboxylating) (rxn03909), EC 2.2.1.7
   H+ + Glyceraldehyde3-phosphate + Pyruvate -> CO2 + 1-deoxy-D-xylulose5-phosphate  (cytoplasm)
   Genes: kb|g.234910.CDS.1510

Dehydrogenase complexes|Glycolysis and Gluconeogenesis, including Archaeal enzymes|Glycolysis and Gluconeogenesis|Entner-Doudoroff Pathway|Serine-glyoxylate cycle
1. 2-Phospho-D-glycerate hydro-lyase (rxn00459), EC 4.2.1.11
   2-Phospho-D-glycerate <-> H2O + Phosphoenolpyruvate  (cytoplasm)
   Genes: kb|g.234910.CDS.2131

Acid resistance mechanisms|Polyamine Metabolism|Arginine and Ornithine Degradation
1. L-Arginine carboxy-lyase (rxn00405), EC 4.1.1.19
   L-Arginine + H+ -> CO2 + Agmatine  (cytoplasm)
   Genes: kb|g.234910.CDS.147
2. L-Lysine carboxy-lyase (rxn00322), EC 4.1.1.18
   H+ + L-Lysine -> CO2 + Cadaverine  (cytoplasm)
   Genes: kb|g.234910.CDS.147

Fructose utilization
1. ATP:D-fructose-1-phosphate 6-phosphotransferase (rxn01492), EC 2.7.1.56
   ATP + D-fructose-1-phosphate <-> ADP + D-fructose-1,6-bisphosphate  (cytoplasm)
   Genes: unknown gene and kb|g.234910.CDS.819
2. ATP:D-tagatose-6-phosphate 1-phosphotransferase (rxn02314), EC 2.7.1.11, 2.7.1.144, 2.7.1.145, 2.7.1.56
   ATP + D-Tagatose 6-phosphate <-> ADP + D-Tagatose 1,6-biphosphate  (cytoplasm)
   Genes: kb|g.234910.CDS.663 or (unknown gene and kb|g.234910.CDS.819)

Glycine and Serine Utilization|Serine Biosynthesis|Pyridoxin (Vitamin B6) Biosynthesis
1. 3-Phospho-D-glycerate:NAD+ 2-oxidoreductase (rxn01101), EC 1.1.1.95
   NAD + 3-Phosphoglycerate <-> H+ + NADH + 3-Phosphonooxypyruvate  (cytoplasm)
   Genes: kb|g.234910.CDS.482

High affinity phosphate transporter and control of PHO regulon|P uptake (cyanobacteria)|Phosphate metabolism
1. Orthophosphate-ABC transport (rxn05145), EC 3.6.3.27, 3.A.1.7.-, 7.3.2.1
   ATP [cytoplasm] + H2O [cytoplasm] + Phosphate [extracellular] <-> ADP [cytoplasm] + H+ [cytoplasm] + 2 Phosphate [cytoplasm]
   Genes: kb|g.234910.CDS.411 and (kb|g.234910.CDS.413 or kb|g.234910.CDS.2002) and kb|g.234910.CDS.412 and (kb|g.234910.CDS.176 or kb|g.234910.CDS.414)

Quinolinic acid and its derivatives|YgfZ|Cobalt-zinc-cadmium resistance|NAD and NADP cofactor biosynthesis global|NAD regulation
1. quinolinate synthase (rxn02988), EC 2.5.1.72
   H+ + 2 H2O + Phosphate + Quinolinate -> Iminoaspartate + Glycerone-phosphate  (cytoplasm)
   Genes: kb|g.234910.CDS.1696

coenzyme M biosynthesis
1. (2R)-O-phospho-3-sulfolactate sulfo-lyase (rxn07307), EC 4.4.1.19
   (2R)-Phosphosulfolactate -> Sulfite + Phosphoenolpyruvate  (cytoplasm)
   Genes: kb|g.234910.CDS.1421 or kb|g.234910.CDS.1422

Protocatechuate branch of beta-ketoadipate pathway|Leucine Degradation and HMG-CoA Metabolism|Branched chain amino acid degradation regulons|Catechol branch of beta-ketoadipate pathway|eukaryotic rRNA modification and related functions|Nucleolar protein complex|Serine-glyoxylate cycle|Polyhydroxybutyrate metabolism
1. Succinyl-CoA:3-oxo-acid CoA-transferase (rxn00290), EC 2.8.3.5
   Succinyl-CoA + Acetoacetate <-> Succinate + Acetoacetyl-CoA  (cytoplasm)
   Genes: kb|g.234910.CDS.2402 and unknown gene

Peptidoglycan Biosynthesis|Type IV pilus|Peptidoglycan Biosynthesis 2
1. Peptidoglycan subunit synthesis (rxn10199)
   Peptidoglycan polymer (n-1 subunits) + Undecaprenyl-diphospho-N-acetylmuramoyl--N-acetylglucosamine-L-ala-D-glu-meso-2-6-diaminopimeloyl-D-ala-D-ala <-> Bactoprenyl diphosphate + Peptidoglycan polymer (n subunits)  (cytoplasm)
   Genes: kb|g.234910.CDS.2351

YgfZ|De Novo Purine Biosynthesis
1. 2-(Formamido)-N1-(5-phosphoribosyl)acetamidine cyclo-ligase (rxn02937), EC 6.3.3.1
   ATP + 5'-Phosphoribosylformylglycinamidine <-> ADP + H+ + Phosphate + AIR  (cytoplasm)
   Genes: kb|g.234910.CDS.839
2. 5-Phosphoribosylamine:pyrophosphate phosphoribosyltransferase (rxn00790), EC 2.4.2.14
   PPi + L-Glutamate + 5-Phosphoribosylamine -> H2O + L-Glutamine + PRPP  (cytoplasm)
   Genes: kb|g.234910.CDS.842

Cysteine Biosynthesis
1. O3-Acetyl-L-serine acetate-lyase (adding hydrogen sulfide) (rxn00649), EC 2.5.1.47, 2.5.1.65, 4.2.99.8
   H2S + O-Acetyl-L-serine -> H+ + Acetate + L-Cysteine  (cytoplasm)
   Genes: kb|g.234910.CDS.1518 or kb|g.234910.CDS.756 or kb|g.234910.CDS.1700

Histidine Degradation|5-FCL-like protein|One-carbon metabolism by tetrahydropterines|Serine-glyoxylate cycle
1. 5-Formiminotetrahydrofolate ammonia-lyase (cyclizing) (rxn01654), EC 4.3.1.4
   2 H+ + 5-Formiminotetrahydrofolate -> NH3 + 5-10-Methenyltetrahydrofolate  (cytoplasm)
   Genes: kb|g.234910.CDS.98

Inositol catabolism|Isobutyryl-CoA to Propionyl-CoA Module|Branched chain amino acid degradation regulons|Valine degradation
1. 2-Methyl-3-oxopropanoate:NAD+ oxidoreductase (CoA-propanoylating) (rxn00671), EC 1.2.1.27
   CoA + NAD + 3-Oxo-2-methylpropanoate <-> NADH + CO2 + Propionyl-CoA  (cytoplasm)
   Genes: kb|g.234910.CDS.570

Respiratory Complex I
1. NADH dehydrogenase (ubiquinone-8 & 3.5 protons) (rxn10122), EC 1.6.5.3
   4.5 H+ [cytoplasm] + NADH [cytoplasm] + Ubiquinone-8 [cytoplasm] <-> 3.5 H+ [extracellular] + NAD [cytoplasm] + Ubiquinol-8 [cytoplasm]
   Genes: kb|g.234910.CDS.1272 and (kb|g.234910.CDS.255 or kb|g.234910.CDS.1273) and kb|g.234910.CDS.1271 and kb|g.234910.CDS.1275 and kb|g.234910.CDS.1520 and kb|g.234910.CDS.248 and kb|g.234910.CDS.435 and kb|g.234910.CDS.1270 and (kb|g.234910.CDS.1274 or kb|g.234910.CDS.256) and kb|g.234910.CDS.1521 and unknown genes and kb|g.234910.CDS.434 and kb|g.234910.CDS.247

Glutamine, Glutamate, Aspartate and Asparagine Biosynthesis
1. L-Glutamate:ammonia ligase (ADP-forming) (rxn00187), EC 6.3.1.2
   ATP + NH3 + L-Glutamate -> ADP + H+ + Phosphate + L-Glutamine  (cytoplasm)
   Genes: kb|g.234910.CDS.368
2. L-Aspartate ammonia-lyase (rxn00347), EC 3.5.1.38, 4.3.1.1
   L-Aspartate <-> Fumarate + NH3  (cytoplasm)
   Genes: kb|g.234910.CDS.1104 or kb|g.234910.CDS.1986

Branched-Chain Amino Acid Biosynthesis
1. L-threonine ammonia-lyase (rxn00737), EC 4.3.1.19
   L-Threonine -> NH3 + 2-Oxobutyrate  (cytoplasm)
   Genes: kb|g.234910.CDS.1588

Calvin-Benson cycle|Pentose phosphate pathway
1. Sedoheptulose-7-phosphate:D-glyceraldehyde-3-phosphate (rxn01200), EC 2.2.1.1
   Glyceraldehyde3-phosphate + Sedoheptulose7-phosphate <-> D-Xylulose5-phosphate + ribose-5-phosphate  (cytoplasm)
   Genes: kb|g.234910.CDS.238
2. D-Fructose 6-phosphate:D-glyceraldehyde-3-phosphate glycolaldehyde (rxn00785), EC 2.2.1.1
   Glyceraldehyde3-phosphate + D-fructose-6-phosphate <-> D-Xylulose5-phosphate + D-Erythrose4-phosphate  (cytoplasm)
   Genes: kb|g.234910.CDS.238

Ubiquinone Menaquinone-cytochrome c reductase complexes
1. cytochrome-c reductase (menaquinol 7: 3 protons) (rxn10044), EC 1.10.2.2, 1.10.2.2
   H+ [cytoplasm] + mql7 [cytoplasm] + 2 Cytochrome c3+ [cytoplasm] <-> 3 H+ [extracellular] + 2 Cytochrome c2+ [cytoplasm] + Menaquinone 7 [cytoplasm]
   Genes: kb|g.234910.CDS.2229 and unknown genes

Methylglyoxal Metabolism|Glutathione: Non-redox reactions
1. (R)-S-Lactoylglutathione methylglyoxal-lyase (isomerizing) (rxn01834), EC 4.4.1.5
   (R)-S-Lactoylglutathione <-> GSH + 2-Oxopropanal  (cytoplasm)
   Genes: kb|g.234910.CDS.308

Fermentations: Lactate|Pentose phosphate pathway|Sugar utilization in Thermotoga|Formaldehyde assimilation: Ribulose monophosphate pathway|Glycolysis and Gluconeogenesis|Entner-Doudoroff Pathway
1. D-Glucose-6-phosphate:NADP+ 1-oxoreductase (rxn00604), EC 1.1.1.49
   NADP + D-glucose-6-phosphate <-> H+ + NADPH + 6-phospho-D-glucono-1-5-lactone  (cytoplasm)
   Genes: kb|g.234910.CDS.845
2. beta-D-Glucose-6-phosphate:NADP+ 1-oxoreductase (rxn01975), EC 1.1.1.49
   NADP + beta-D-Glucose 6-phosphate <-> H+ + NADPH + 6-phospho-D-glucono-1-5-lactone  (cytoplasm)
   Genes: kb|g.234910.CDS.845

Purine conversions|Menaquinone Biosynthesis via Futalosine
1. Deoxyadenosine aminohydrolase (rxn01858), EC 3.5.4.4
   H+ + H2O + Deoxyadenosine -> NH3 + Deoxyinosine  (cytoplasm)
   Genes: kb|g.234910.CDS.540 or kb|g.234910.CDS.1860 or kb|g.234910.CDS.539
2. Adenosine aminohydrolase (rxn01137), EC 3.5.4.4
   H+ + H2O + Adenosine -> NH3 + Inosine  (cytoplasm)
   Genes: kb|g.234910.CDS.540 or kb|g.234910.CDS.1860 or kb|g.234910.CDS.539

Glycine and Serine Utilization|Glycine cleavage system|Photorespiration (oxidative C2 cycle)
1. dihydrolipoylprotein:NAD+ oxidoreductase (rxn06493), EC 1.8.1.4
   NAD + Dihydrolipolprotein <-> H+ + NADH + Lipoylprotein  (cytoplasm)
   Genes: (kb|g.234910.CDS.1690 and kb|g.234910.CDS.1658 and kb|g.234910.CDS.1659) or (kb|g.234910.CDS.1690 and unknown gene)
2. glycine:lipoylprotein oxidoreductase (decarboxylating and (rxn06377), EC 1.4.4.2
   H+ + Glycine + Lipoylprotein -> CO2 + S-Aminomethyldihydrolipoylprotein  (cytoplasm)
   Genes: kb|g.234910.CDS.1658 or kb|g.234910.CDS.1659

Regulation of Oxidative Stress Response
1. Superoxide:superoxide oxidoreductase (rxn00206), EC 1.15.1.1
   2 O2- -> O2 + H2O2  (cytoplasm)
   Genes: kb|g.234910.CDS.1083

De Novo Pyrimidine Synthesis
1. Carbamoyl-phosphate:L-aspartate carbamoyltransferase (rxn01018), EC 2.1.3.2
   L-Aspartate + Carbamoylphosphate -> 2 H+ + Phosphate + N-Carbamoyl-L-aspartate  (cytoplasm)
   Genes: kb|g.234910.CDS.1664

Alanine biosynthesis|YgfZ|tRNA modification Bacteria|mcm5s2U biosynthesis in tRNA|Flavohaemoglobin|mnm5U34 biosynthesis bacteria|Fe-cluster assembly|tRNA modification yeast cytoplasmic|tRNA modification Archaea
1. thiazole phosphate synthesis (rxn09310)
   ATP + 1-deoxy-D-xylulose5-phosphate + L-Cysteine + L-Tyrosine -> PPi + H2O + L-Alanine + CO2 + 4-Hydroxy-benzylalcohol + AMP + 4-Methyl-5--2-phosphoethyl-thiazole  (cytoplasm)
   Genes: kb|g.234910.CDS.755 and unknown gene and (kb|g.234910.CDS.906 or kb|g.234910.CDS.649 or kb|g.234910.CDS.2452) and unknown genes

Glycerol and Glycerol-3-phosphate Uptake and Utilization
1. sn-Glycerol ABC transport (rxn05158), EC 3.6.3.20, 7.6.2.j
   ATP [cytoplasm] + H2O [cytoplasm] + Glycerol-3-phosphate [extracellular] -> ADP [cytoplasm] + H+ [cytoplasm] + Phosphate [cytoplasm] + Glycerol-3-phosphate [cytoplasm]
   Genes: kb|g.234910.CDS.1290

Trehalose Biosynthesis
1. UDPglucose:D-glucose-6-phosphate 1-alpha-D-glucosyltransferase (rxn00605), EC 2.4.1.15
   UDP-glucose + D-glucose-6-phosphate <-> UDP + Trehalose 6-phosphate  (cytoplasm)
   Genes: kb|g.234910.CDS.657

Hyperosmotic potassium uptake|Potassium homeostasis
1. potassium transport out via proton antiport (rxn05596), EC 2.A.37.-.-
   H+ [extracellular] + K+ [cytoplasm] <-> H+ [cytoplasm] + K+ [extracellular]
   Genes: kb|g.234910.CDS.1839 or kb|g.234910.CDS.1838

Methionine Biosynthesis|Cysteine Biosynthesis
1. cysteine synthase (Thiosulfate) (rxn05733), EC 4.2.99.8, 2.5.1.47, 2.5.1.49
   H2S2O3 + trdrd + O-Acetyl-L-serine -> trdox + Sulfite + Acetate + L-Cysteine  (cytoplasm)
   Genes: kb|g.234910.CDS.1518 or kb|g.234910.CDS.756 or kb|g.234910.CDS.1700

Hydrogenases|Membrane-bound Ni, Fe-hydrogenase
1. Hydrogenase (Demethylmenaquinone-8: 2 protons) (rxn10117), EC 1.18.99.1
   2 H+ [cytoplasm] + 2-Demethylmenaquinone 8 [cytoplasm] + H2 [cytoplasm] -> 2 H+ [extracellular] + 2-Demethylmenaquinol 8 [cytoplasm]
   Genes: unknown gene and kb|g.234910.CDS.1154
2. Hydrogenase (menaquinone8: 2 protons) (rxn10119), EC 1.18.99.1
   2 H+ [cytoplasm] + Menaquinone 8 [cytoplasm] + H2 [cytoplasm] -> Menaquinol 8 [cytoplasm] + 2 H+ [extracellular]
   Genes: unknown gene and kb|g.234910.CDS.1154

Glycolysis and Gluconeogenesis, including Archaeal enzymes|Hexitol degradation|N-Acetyl-Galactosamine and Galactosamine Utilization|Glycolysis and Gluconeogenesis|D-Tagatose and Galactitol Utilization
1. ATP:D-fructose-6-phosphate 1-phosphotransferase (rxn00545), EC 2.7.1.11
   ATP + D-fructose-6-phosphate <-> ADP + D-fructose-1,6-bisphosphate  (cytoplasm)
   Genes: kb|g.234910.CDS.663
2. ATP:Sedoheptulose 7-phosphate 1-phosphotransferase (rxn01343), EC 2.7.1.11
   ATP + Sedoheptulose7-phosphate <-> ADP + Sedoheptulose 1,7-bisphosphate  (cytoplasm)
   Genes: kb|g.234910.CDS.663

Cobalamin synthesis|Experimental tye|Coenzyme B12 biosynthesis|Heme and Siroheme Biosynthesis
1. Nicotinate-nucleotide:dimethylbenzimidazole (rxn02897), EC 2.4.2.21
   Dimethylbenzimidazole + Nicotinate ribonucleotide <-> H+ + Niacin + alpha-Ribazole 5'-phosphate  (cytoplasm)
   Genes: kb|g.234910.CDS.1193
2. Adenosylcobalamin 5'-phosphate synthase (rxn03538), EC 2.7.8.26
   Adenosylcobinamide-GDP + alpha-Ribazole <-> GMP + Calomide  (cytoplasm)
   Genes: kb|g.234910.CDS.1194

YgfZ|Methionine Biosynthesis|5-FCL-like protein|Acetyl-CoA pathway of CO2 fixation|One-carbon metabolism by tetrahydropterines|Serine-glyoxylate cycle
1. 5-methyltetrahydrofolate:NADP+ oxidoreductase (rxn00910), EC 1.5.1.20, 1.7.99.5
   NADP + 5-Methyltetrahydrofolate <-> H+ + NADPH + 5-10-Methylenetetrahydrofolate  (cytoplasm)
   Genes: kb|g.234910.CDS.1952
2. 5-methyltetrahydrofolate:NAD+ oxidoreductase (rxn04954), EC 1.5.1.20
   NAD + 5-Methyltetrahydrofolate <-> H+ + NADH + 5-10-Methylenetetrahydrofolate  (cytoplasm)
   Genes: kb|g.234910.CDS.1952

Archaeal lipids|Carotenoids|Polyprenyl Diphosphate Biosynthesis
1. trans,trans-Farnesyl-diphosphate:isopentenyl-diphosphate (rxn01486), EC 2.5.1.29
   Isopentenyldiphosphate + Farnesyldiphosphate -> PPi + Geranylgeranyl diphosphate  (cytoplasm)
   Genes: kb|g.234910.CDS.1512

Threonine and Homoserine Biosynthesis
1. O-Phospho-L-homoserine phospho-lyase (adding water) (rxn01069), EC 4.2.3.1, 4.2.99.2
   H2O + O-Phospho-L-homoserine -> H+ + L-Threonine + Phosphate  (cytoplasm)
   Genes: kb|g.234910.CDS.1484
2. O-Phospho-4-hydroxy-L-threonine phospho-lyase (adding water) (rxn03446), EC 4.2.3.1
   H2O + 4-(Phosphonooxy)-threonine -> H+ + Phosphate + 4-Hydroxy-L-threonine  (cytoplasm)
   Genes: kb|g.234910.CDS.1484

UDP-N-acetylmuramate from Fructose-6-phosphate Biosynthesis|Formaldehyde assimilation: Ribulose monophosphate pathway|Sialic Acid Metabolism
1. L-Glutamine:D-fructose-6-phosphate aminotransferase (hexose (rxn00555), EC 2.6.1.16
   D-fructose-6-phosphate + L-Glutamine <-> L-Glutamate + D-Glucosamine phosphate  (cytoplasm)
   Genes: kb|g.234910.CDS.1812

Threonine and Homoserine Biosynthesis|Phenylalanine synthesis|Proline, 4-hydroxyproline uptake and utilization|Aminotransferases:Aromatic Pathway and More, A work in progress|Glutamine, Glutamate, Aspartate and Asparagine Biosynthesis
1. L-Aspartate:2-oxoglutarate aminotransferase (rxn00260), EC 2.6.1.1
   L-Aspartate + 2-Oxoglutarate <-> L-Glutamate + Oxaloacetate  (cytoplasm)
   Genes: kb|g.234910.CDS.1449 or kb|g.234910.CDS.1888 or kb|g.234910.CDS.1240
2. 4-Hydroxy-L-glutamate:2-oxoglutarate aminotransferase (rxn02339), EC 2.6.1.23, 2.6.1.1
   2-Oxoglutarate + 4-Hydroxy-L-glutamate <-> L-Glutamate + 4-Hydroxy-2-oxoglutarate  (cytoplasm)
   Genes: kb|g.234910.CDS.1449 or kb|g.234910.CDS.1888 or kb|g.234910.CDS.1240

Lysine Biosynthesis DAP Pathway
1. LL-2,6-Diaminoheptanedioate 2-epimerase (rxn01974), EC 5.1.1.7
   LL-2,6-Diaminopimelate <-> meso-2,6-Diaminopimelate  (cytoplasm)
   Genes: kb|g.234910.CDS.1102 or kb|g.234910.CDS.1239
2. meso-2,6-Diaminoheptanedioate carboxy-lyase (rxn00313), EC 4.1.1.20
   H+ + meso-2,6-Diaminopimelate -> CO2 + L-Lysine  (cytoplasm)
   Genes: kb|g.234910.CDS.661 or kb|g.234910.CDS.240

NAD and NADP cofactor biosynthesis global|NAD regulation
1. ATP:nicotinamide-nucleotide adenylyltransferase (rxn02155), EC 2.7.7.1, 2.7.7.18
   ATP + Nicotinate ribonucleotide <-> PPi + Deamido-NAD  (cytoplasm)
   Genes: kb|g.234910.CDS.1925
2. Deamino-NAD+:ammonia ligase (AMP-forming) (rxn00138), EC 6.3.1.5
   ATP + NH3 + Deamido-NAD -> PPi + NAD + AMP  (cytoplasm)
   Genes: kb|g.234910.CDS.1180

Alanine biosynthesis|Pyruvate Alanine Serine Interconversions
1. L-Alanine racemase (rxn00283), EC 5.1.1.1
   L-Alanine <-> D-Alanine  (cytoplasm)
   Genes: kb|g.234910.CDS.1817

Pentose phosphate pathway|Formaldehyde assimilation: Ribulose monophosphate pathway
1. D-arabino-3-Hexulose 6-phosphate formaldehyde-lyase (rxn03643), EC 4.1.2.-
   D-Ribulose5-phosphate + Formaldehyde <-> D-arabino-6-Phospho-hex-3-ulose  (cytoplasm)
   Genes: kb|g.234910.CDS.1600

Protein Acetylation and Deacetylation in Bacteria|Methylcitrate cycle|Propionate-CoA to Succinate Module
1. Propanoate:CoA ligase (ADP-forming) (rxn00669), EC 6.2.1.13
   ATP + CoA + Propionate <-> ADP + Phosphate + Propionyl-CoA  (cytoplasm)
   Genes: unknown gene and kb|g.234910.CDS.326

Folate Biosynthesis|Folate Biosynthesis (Phoenix Copy)|Pentose phosphate pathway
1. Sedoheptulose-7-phosphate:D-glyceraldehyde-3-phosphate (rxn01333), EC 2.2.1.2
   Glyceraldehyde3-phosphate + Sedoheptulose7-phosphate <-> D-fructose-6-phosphate + D-Erythrose4-phosphate  (cytoplasm)
   Genes: kb|g.234910.CDS.843 or kb|g.234910.CDS.446 or kb|g.234910.CDS.408

Stringent Response, (p)ppGpp metabolism
1. ATP:GTP 3'-pyrophosphotransferase (rxn00303), EC 2.7.6.5
   ATP + GTP <-> AMP + Guanosine 5'-triphosphate,3'-diphosphate  (cytoplasm)
   Genes: kb|g.234910.CDS.1940

Methionine Biosynthesis|Carbon monoxide induced hydrogenase
1. 5-Methyltetrahydrofolate:L-homocysteine S-methyltransferase (rxn00693), EC 2.1.1.13, 2.1.1.14
   Homocysteine + 5-Methyltetrahydrofolate <-> L-Methionine + Tetrahydrofolate  (cytoplasm)
   Genes: kb|g.234910.CDS.378 or kb|g.234910.CDS.1039 or kb|g.234910.CDS.794

riboflavin to FAD|Riboflavin, FMN and FAD metabolism
1. ATP:riboflavin 5'-phosphotransferase (rxn00392), EC 2.7.1.26
   ATP + Riboflavin <-> ADP + FMN  (cytoplasm)
   Genes: kb|g.234910.CDS.1020 and kb|g.234910.CDS.1020
2. ATP:FMN adenylyltransferase (rxn00122), EC 2.7.7.2
   ATP + FMN -> PPi + FAD  (cytoplasm)
   Genes: kb|g.234910.CDS.1020 and kb|g.234910.CDS.1020

Common Pathway For Synthesis of Aromatic Compounds (DAHP synthase to chorismate)|Chorismate Synthesis|Quinate degradation
1. 3-Dehydroquinate hydro-lyase (rxn02213), EC 4.2.1.10
   5-Dehydroquinate -> H2O + 3-Dehydroshikimate  (cytoplasm)
   Genes: kb|g.234910.CDS.774

Folate Biosynthesis|Folate Biosynthesis (Phoenix Copy)|YgfZ
1. 2-Amino-4-hydroxy-6-hydroxymethyl-7,8-dihydropteridine:4- (rxn02200), EC 2.5.1.15
   6-hydroxymethyl dihydropterin + ABEE <-> H2O + Dihydropteroate  (cytoplasm)
   Genes: kb|g.234910.CDS.353
2. 2-Amino-4-hydroxy-6-hydroxymethyl-7,8-dihydropteridine- (rxn02201), EC 2.5.1.15
   ABEE + 2-Amino-4-hydroxy-6-hydroxymethyl-7-8-dihydropteridinediphosphate -> PPi + Dihydropteroate  (cytoplasm)
   Genes: kb|g.234910.CDS.353

Folate Biosynthesis|Folate Biosynthesis (Phoenix Copy)|Nucleoside triphosphate pyrophosphohydrolase MazG
1. dUTP nucleotidohydrolase (rxn01519), EC 3.6.1.19, 3.6.1.23
   H2O + dUTP -> PPi + dUMP  (cytoplasm)
   Genes: kb|g.234910.CDS.1242

Experimental tye|Zinc regulated enzymes|Heme and Siroheme Biosynthesis
1. 5-Aminolevulinate hydro-lyase(adding 5-aminolevulinate and (rxn00029), EC 4.2.1.24
   2 5-Aminolevulinate -> H+ + 2 H2O + Porphobilinogen  (cytoplasm)
   Genes: kb|g.234910.CDS.669

CMP-N-acetylneuraminate Biosynthesis|Streptococcus agalactiae virulome|Sialic Acid Metabolism
1. N-Acetylneuraminate pyruvate-lyase (pyruvate-phosphorylating) (rxn01316), EC 2.5.1.56, 4.1.3.19
   H+ + Phosphate + Neu5Ac -> H2O + Phosphoenolpyruvate + N-Acetyl-D-mannosamine  (cytoplasm)
   Genes: kb|g.234910.CDS.1336 or kb|g.234910.CDS.2355

Pyridoxin (Vitamin B6) Biosynthesis
1. Pyridoxamine-5'-phosphate:oxygen oxidoreductase (deaminating) (rxn00208), EC 1.4.3.5
   H2O + O2 + Pyridoxamine phosphate -> NH3 + H2O2 + Pyridoxal phosphate  (cytoplasm)
   Genes: kb|g.234910.CDS.1476 or kb|g.234910.CDS.879
2. Pyridoxine 5-phosphate:oxygen oxidoreductase (deaminating) (rxn00209), EC 1.4.3.5
   O2 + Pyridoxine phosphate -> H2O2 + Pyridoxal phosphate  (cytoplasm)
   Genes: kb|g.234910.CDS.1476 or kb|g.234910.CDS.879

Terminal cytochrome C oxidases|Terminal cytochrome C oxidases copy
1. cytochrome-c oxidase (H+/e- = 2) (rxn10043), EC 1.9.3.1, 1.9.3.1
   6 H+ [cytoplasm] + 0.5 O2 [cytoplasm] + 2 Cytochrome c2+ [cytoplasm] <-> H2O [cytoplasm] + 4 H+ [extracellular] + 2 Cytochrome c3+ [cytoplasm]
   Genes: unknown genes and kb|g.234910.CDS.64 and kb|g.234910.CDS.63
2. Ferrocytochrome-c:oxygen oxidoreductase (rxn00058), EC 1.9.3.1
   4 H+ + O2 + 4 Cytochrome c2+ <-> 2 H2O + 4 Cytochrome c3+  (cytoplasm)
   Genes: kb|g.234910.CDS.63 or kb|g.234910.CDS.64

Pyruvate metabolism I: anaplerotic reactions, PEP
1. (S)-Malate:NADP+ oxidoreductase(oxaloacetate-decarboxylating) (rxn00161), EC 1.1.1.38, 1.1.1.39, 1.1.1.40, 4.1.1.3
   NADP + L-Malate -> NADPH + CO2 + Pyruvate  (cytoplasm)
   Genes: kb|g.234910.CDS.812

N-linked Glycosylation in Bacteria|Lactose and Galactose Uptake and Utilization|Lacto-N-Biose I and Galacto-N-Biose Metabolic Pathway|Rhamnose containing glycans|linker unit-arabinogalactan synthesis
1. UDP-N-acetyl-D-glucosamine 4-epimerase (rxn00295), EC 5.1.3.7
   UDP-N-acetylglucosamine <-> UDP-N-acetyl-D-galactosamine  (cytoplasm)
   Genes: kb|g.234910.CDS.1375
2. UDPglucose 4-epimerase (rxn00214), EC 5.1.3.2
   UDP-glucose <-> UDP-galactose  (cytoplasm)
   Genes: kb|g.234910.CDS.1375

Murein hydrolase regulation and cell death|tRNA modification Bacteria|pyrimidine conversions
1. Cytidine aminohydrolase (rxn01368), EC 3.5.4.5
   H+ + H2O + Cytidine -> NH3 + Uridine  (cytoplasm)
   Genes: kb|g.234910.CDS.1343
2. Deoxycytidine aminohydrolase (rxn01800), EC 3.5.4.14, 3.5.4.5
   H+ + H2O + Deoxycytidine -> NH3 + Deoxyuridine  (cytoplasm)
   Genes: kb|g.234910.CDS.1343

Aminotransferases:Aromatic Pathway and More, A work in progress|Phenylalanine and Tyrosine Branches from Chorismate
1. L-Aspartate:2-oxoglutarate aminotransferase (rxn01270), EC 2.6.1.57, 2.6.1.78
   Oxaloacetate + Pretyrosine <-> L-Aspartate + Prephenate  (cytoplasm)
   Genes: kb|g.234910.CDS.930

Serine-glyoxylate cycle
1. L-Alanine:glyoxylate aminotransferase (rxn00272), EC 2.6.1.44
   L-Alanine + Glyoxalate <-> Glycine + Pyruvate  (cytoplasm)
   Genes: kb|g.234910.CDS.811 and kb|g.234910.CDS.811
2. L-Serine:pyruvate aminotransferase (rxn00422), EC 2.6.1.51
   Pyruvate + L-Serine <-> L-Alanine + Hydroxypyruvate  (cytoplasm)
   Genes: kb|g.234910.CDS.811 and kb|g.234910.CDS.811

Pseudomonas quinolone signal PQS|Benzoate degradation|Aromatic amino acid degradation|NAD and NADP cofactor biosynthesis global|Tryptophan catabolism
1. N-Formyl-L-kynurenine amidohydrolase (rxn01437), EC 3.5.1.9
   H2O + N-Formylkynurenine <-> H+ + Formate + L-Kynurenine  (cytoplasm)
   Genes: kb|g.234910.CDS.444

Mannose Metabolism
1. GTP:alpha-D-mannose-1-phosphate guanylyltransferase (rxn00641), EC 2.7.7.13
   GTP + D-Mannose1-phosphate <-> PPi + GDP-mannose  (cytoplasm)
   Genes: kb|g.234910.CDS.1124

Deoxyribose and Deoxynucleoside Catabolism|D-ribose utilization
1. ATP:D-ribose 5-phosphotransferase (rxn00772), EC 2.7.1.15
   ATP + D-Ribose <-> ADP + ribose-5-phosphate  (cytoplasm)
   Genes: kb|g.234910.CDS.479
2. Deoxyribokinase (rxn01987), EC 2.7.1.15
   ADP + deoxyribose-5-phosphate <-> ATP + Thyminose  (cytoplasm)
   Genes: kb|g.234910.CDS.479

Glycerolipid and Glycerophospholipid Metabolism in Bacteria|Glutaredoxins|Glycerol and Glycerol-3-phosphate Uptake and Utilization
1. sn-Glycerol-3-phosphate:NADP+ 2-oxidoreductase (rxn00612), EC 1.1.1.261, 1.1.1.94
   Glycerol-3-phosphate + NADP <-> H+ + NADPH + Glycerone-phosphate  (cytoplasm)
   Genes: kb|g.234910.CDS.1465
2. sn-Glycerol-3-phosphate:NAD+ 2-oxidoreductase (rxn00611), EC 1.1.1.8, 1.1.1.94, 1.1.1.261
   Glycerol-3-phosphate + NAD <-> H+ + NADH + Glycerone-phosphate  (cytoplasm)
   Genes: kb|g.234910.CDS.1465

De Novo Pyrimidine Synthesis|pyrimidine conversions
1. UMP:pyrophosphate phosphoribosyltransferase (rxn00711), EC 2.4.2.9
   PPi + UMP -> PRPP + Uracil  (cytoplasm)
   Genes: kb|g.234910.CDS.1663 and kb|g.234910.CDS.1663